One subsystem of Methanosarcina_barkeri_str._fusaro_SEED_model (yw595/SEED), a genome-scale metabolic model of Methanosarcina barkeri str. Fusaro: 7 reactions and 6 genes.
The model file names no subsystems; reactions are grouped by the subsystem or pathway that their identifiers have in BiGG, VMH, KEGG or MetaCyc, so a group may be only a fragment of its pathway.

1. Acetyl-CoA:D-glucosamine-1-phosphate N-acetyltransferase, EC 2.3.1.4
   Acetyl-CoA + D-Glucosamine1-phosphate => CoA + H+ + N-Acetyl-D-glucosamine1-phosphate  (cytosol)
   Genes: MBd1903orMBd1906

2. UTP:N-acetyl-alpha-D-glucosamine-1-phosphate uridylyltransferase, EC 2.7.7.23
   UTP + N-Acetyl-D-glucosamine1-phosphate => PPi + UDP-N-acetylglucosamine  (cytosol)
   Genes: MBd1906orMBd1903

3. UDP-N-acetyl-D-glucosamine 2-epimerase, EC 5.1.3.14
   UDP-N-acetylglucosamine <=> UDP-N-acetyl-D-mannosamine  (cytosol)
   Genes: MBd0571orMBd2431

4. UDP-N-acetyl-D-glucosamine 2-epimerase, EC 5.1.3.14
   H2O + UDP-N-acetylglucosamine <=> UDP + N-Acetyl-D-mannosamine  (cytosol)
   Genes: MBd0571orMBd2431

5. Phosphoenolpyruvate:UDP-N-acetyl-D-glucosamine, EC 2.5.1.7
   UDP-N-acetylglucosamine + Phosphoenolpyruvate => Phosphate + H+ + UDP-N-acetylglucosamine enolpyruvate  (cytosol)
   Genes: MBd0077

6. UDP-N-acetylmuramate:NADP+ oxidoreductase, EC 1.1.1.158, 1.3.1.98
   NADPH + H+ + UDP-N-acetylglucosamine enolpyruvate => NADP + UDP-MurNAc  (cytosol)
   Genes: MBd0003

7. D-Glucosamine 1-phosphate 1,6-phosphomutase, EC 5.4.2.2
   D-Glucosamine1-phosphate <=> D-Glucosamine phosphate  (cytosol)
   Genes: MBd1905

Genes: MBd1903orMBd1906, MBd1905, MBd0571orMBd2431, MBd0077, MBd1906orMBd1903, MBd0003

Subsystem: Amino sugar and nucleotide sugar metabolism